One subsystem of EMBL GEMs Weissella cibaria CH2, a genome-scale metabolic model of Weissella cibaria CH2: 70 reactions and 34 genes.
The model file names no subsystems; reactions are grouped by the subsystem or pathway that their identifiers have in BiGG, VMH, KEGG or MetaCyc, so a group may be only a fragment of its pathway.

reaction | equation | compartment | EC | gene rule | PMID
2',3'-cyclic-nucleotide phosphodiesterase (UMP) (periplasm) | 2',3'-Cyclic UMP + H2O => 3'-UMP + H+ | periplasm | 3.1.4.16 | WP_060653813.1 | -
3'-nucleotidase (UMP) (periplasm) | 3'-UMP + H2O => Phosphate + Uridine | periplasm | 3.1.3.6 | WP_060653813.1 | -
2',3'-cyclic-nucleotide phosphodiesterase (CMP) (periplasm) | 2',3'-Cyclic CMP + H2O => 3'-cmp + H+ | periplasm | 3.1.4.16 | WP_060653813.1 | -
3'-nucleotidase (CMP) (periplasm) | 3'-cmp + H2O => Cytidine + Phosphate | periplasm | 3.1.3.6 | WP_060653813.1 | -
2',3'-cyclic-nucleotide phosphodiesterase (AMP) (periplasm) | 2',3'-Cyclic AMP + H2O => 3'-AMP + H+ | periplasm | 3.1.4.16 | WP_060653813.1 | -
3'-nucleotidase (AMP) (periplasm) | 3'-AMP + H2O => Adenosine + Phosphate | periplasm | 3.1.3.6 | WP_060653813.1 | -
2',3'-cyclic-nucleotide phosphodiesterase (GMP) (periplasm) | 2',3'-Cyclic GMP + H2O => 3'-GMP + H+ | periplasm | 3.1.4.16 | WP_060653813.1 | -
3'-nucleotidase (GMP) (periplasm) | 3'-GMP + H2O => Guanosine + Phosphate | periplasm | 3.1.3.6 | WP_060653813.1 | -
Adenine deaminase | Adenine + H+ + H2O => Hypoxanthine + Ammonium | cytosol | 3.5.4.2 | WP_060655591.1 | -
Hypoxanthine phosphoribosyltransferase (Hypoxanthine) | Hypoxanthine + 5-Phospho-alpha-D-ribose 1-diphosphate => IMP + Diphosphate | cytosol | 2.4.2.8 | hpt | -
5'-nucleotidase (IMP) | H2O + IMP => Inosine + Phosphate | cytosol | 3.1.3.5 | - | -
Inosine hydrolase | H2O + Inosine => Hypoxanthine + D-Ribose | cytosol | 3.2.2.8 | WP_043707837.1 | -
Adenylate kinase | AMP + ATP <=> 2 ADP | cytosol | 2.7.4.3 | AUC62_RS01960 | -
Adenosine kinase | Adenosine + ATP => ADP + AMP + H+ | cytosol | 2.7.1.74 | AUC62_RS03970 | -
ADPribose diphosphatase | ADPribose + H2O => AMP + 2 H+ + Alpha-D-Ribose 5-phosphate | cytosol | 3.6.1.13 | WP_060653920.1 or WP_060654411.1 | -
Adenine phosphoribosyltransferase | Adenine + 5-Phospho-alpha-D-ribose 1-diphosphate => AMP + Diphosphate | cytosol | 2.4.2.8 | purR or AUC62_RS06455 | -
ATP amine hydrolysis (spontaneous) | ATP + H+ + H2O => ITP + Ammonium | cytosol | 3.5.4.18 | none (spontaneous) | -
Nucleoside-triphosphatase (ITP) | H2O + ITP => H+ + IDP + Phosphate | cytosol | 3.6.1.5 | WP_060654503.1 | -
Nucleoside triphosphate pyrophosphorylase (itp) | H2O + ITP => H+ + IMP + Diphosphate | cytosol | 3.6.1.8 | WP_060654857.1 | -
Cytosine deaminase | Cytosine + H+ + H2O => Ammonium + Uracil | cytosol | 3.5.4.1 | WP_043712255.1 or WP_060654097.1 | -
Uracil phosphoribosyltransferase | 5-Phospho-alpha-D-ribose 1-diphosphate + Uracil => Diphosphate + UMP | cytosol | 2.4.2.9 | upp or WP_060655420.1 | -
5'-nucleotidase (UMP) | H2O + UMP => Phosphate + Uridine | cytosol | 3.1.3.5 | WP_060654942.1 | -
Uridine kinase  ATPUridine | ATP + Uridine => ADP + H+ + UMP | cytosol | 2.7.1.48 | udk | -
UMP kinase | ATP + UMP <=> ADP + UDP | cytosol | 2.7.4.4 | cmk or pyrH | -
Uridine kinase (GTP:Uridine) | GTP + Uridine => GDP + H+ + UMP | cytosol | 2.7.1.48 | udk | -
ATP:cytidine 5'-phosphotransferase | ATP + Cytidine => ADP + CMP + H+ | cytosol | 2.7.1.48 | udk | -
Cytidine kinase (GTP) | Cytidine + GTP => CMP + GDP + H+ | cytosol | 2.7.1.48 | udk | -
Cytidylate kinase (CMP) | ATP + CMP <=> ADP + CDP | cytosol | 2.7.4.25 | cmk | -
Nucleoside-diphosphate kinase (ATP:CDP) | ATP + CDP <=> ADP + CTP | cytosol | 2.7.4.6 | WP_043709699.1 | -
Nucleoside-triphosphatase (CTP) | CTP + H2O => CDP + H+ + Phosphate | cytosol | 3.6.1.5 | WP_060654503.1 | -
Ribonucleoside-diphosphate reductase (CDP) | CDP + Reduced thioredoxin => DCDP + H2O + Oxidized thioredoxin | cytosol | 1.17.4.1 | trxA or (WP_060654422.1 and WP_060654424.1) | -
Cytidylate kinase (dCMP) | ATP + DCMP <=> ADP + DCDP | cytosol | 2.7.4.25 | cmk | -
Nucleoside-diphosphate kinase (ATP:dCDP) | ATP + DCDP <=> ADP + DCTP | cytosol | 2.7.4.6 | WP_043709699.1 | -
Nucleoside triphosphate pyrophosphorylase (dctp) | DCTP + H2O => DCMP + H+ + Diphosphate | cytosol | 3.6.1.65 | WP_060653920.1 | -
5'-nucleotidase (dCMP) | DCMP + H2O => Deoxycytidine + Phosphate | cytosol | 3.1.3.89 | - | -
Nucleoside triphosphate pyrophosphorylase (ctp) | CTP + H2O => CMP + H+ + Diphosphate | cytosol | 3.6.1.8 | WP_060653920.1 | -
Ribonucleoside triphosphate reductase  CTP | CTP + Reduced thioredoxin => DCTP + H2O + Oxidized thioredoxin | cytosol | 1.17.4.2 | WP_043708108.1 | -
Deoxyadenylate kinase | ATP + DAMP <=> ADP + DADP | cytosol | 2.7.4.3 | AUC62_RS01960 or WP_060655099.1 | -
Nucleoside-diphosphate kinase (ATP:dADP) | ATP + DADP <=> ADP + DATP | cytosol | 2.7.4.6 | WP_043709699.1 | -
GTP amine hydrolysis (spontaneous) | GTP + H+ + H2O => Ammonium + XTP | cytosol | - | none (spontaneous) | -
Nucleoside triphosphate pyrophosphorylase (xtp) | H2O + XTP => H+ + Diphosphate + Xanthosine 5'-phosphate | cytosol | 3.6.1.66 | WP_060654857.1 | -
5'-nucleotidase (XMP) | H2O + Xanthosine 5'-phosphate => Phosphate + Xanthosine | cytosol | 3.1.3.5 | - | -
Xanthosine hydrolase | H2O + Xanthosine => D-Ribose + Xanthine | cytosol | 3.2.2.1 | WP_043707837.1 | -
Xanthine phosphoribosyltransferase | 5-Phospho-alpha-D-ribose 1-diphosphate + Xanthine => Diphosphate + Xanthosine 5'-phosphate | cytosol | 2.4.2.8 | WP_060653716.1 | -
Guanine phosphoribosyltransferase | Guanine + 5-Phospho-alpha-D-ribose 1-diphosphate => GMP + Diphosphate | cytosol | 2.4.2.8 | hpt or AUC62_RS06455 | -
Guanylate kinase (GMP:ATP) | ATP + GMP <=> ADP + GDP | cytosol | 2.7.4.8 | AUC62_RS09590 or gmk | -
Nucleoside-diphosphate kinase (ATP:GDP) | ATP + GDP <=> ADP + GTP | cytosol | 2.7.4.6 | WP_043709699.1 | -
Nucleoside-diphosphate kinase (ATP:UDP) | ATP + UDP <=> ADP + UTP | cytosol | 2.7.4.6 | WP_043709699.1 | -
Ribonucleoside triphosphate reductase  UTP | Reduced thioredoxin + UTP => DUTP + H2O + Oxidized thioredoxin | cytosol | 1.17.4.2 | WP_043708108.1 | -
DUTP diphosphatase | DUTP + H2O => DUMP + H+ + Diphosphate | cytosol | 3.6.1.23 | WP_043708808.1 | -
5'-nucleotidase (dUMP) | DUMP + H2O => Deoxyuridine + Phosphate | cytosol | 3.1.3.89 | WP_060654942.1 | -
Deoxyuridine kinase (ATP:Deoxyuridine) | ATP + Deoxyuridine => ADP + DUMP + H+ | cytosol | 2.7.1.21 | WP_043708024.1 | -
Thymidylate synthase | DUMP + 5,10-Methylenetetrahydrofolate => 7,8-Dihydrofolate + DTMP | cytosol | 2.1.1.45 | WP_043708629.1 | -
DTMP kinase | ATP + DTMP <=> ADP + DTDP | cytosol | 2.7.4.9 | WP_060654101.1 | -
Nucleoside-diphosphate kinase (ATP:dTDP) | ATP + DTDP <=> ADP + DTTP | cytosol | 2.7.4.6 | WP_043709699.1 | -
5'-nucleotidase (dTMP) | DTMP + H2O => Phosphate + Thymidine | cytosol | 3.1.3.89 | WP_060654942.1 | -
Thymidine kinase (ATP:thymidine) | ATP + Thymidine => ADP + DTMP + H+ | cytosol | 2.7.1.21 | WP_043708024.1 | -
Uridylate kinase (dUMP) | ATP + DUMP <=> ADP + DUDP | cytosol | 2.7.4.9 | cmk or pyrH or WP_060654101.1 | -
Nucleoside-diphosphate kinase (ATP:dUDP) | ATP + DUDP <=> ADP + DUTP | cytosol | 2.7.4.6 | WP_043709699.1 | -
Nicotinate-nucleotide adenylyltransferase | ATP + H+ + Nicotinate D-ribonucleotide <=> Deamino-NAD+ + Diphosphate | cytosol | 2.7.7.18 | WP_060654342.1 | -
Nucleoside-triphosphatase (GTP) | GTP + H2O => GDP + H+ + Phosphate | cytosol | 3.6.5.6 | WP_060654503.1 | -
Nucleoside triphosphate pyrophosphorylase (gtp) | GTP + H2O => GMP + H+ + Diphosphate | cytosol | 3.6.1.8 | WP_060653920.1 | -
Ribonucleoside-diphosphate reductase (ADP) | ADP + Reduced thioredoxin => DADP + H2O + Oxidized thioredoxin | cytosol | 1.17.4.1 | trxA | -
Ribonucleoside-diphosphate reductase (GDP) | GDP + Reduced thioredoxin => DGDP + H2O + Oxidized thioredoxin | cytosol | 1.17.4.1 | trxA or (WP_060654422.1 and WP_060654424.1) | -
Deoxyguanylate kinase (dGMP:ATP) | ATP + DGMP <=> ADP + DGDP | cytosol | 2.7.4.8 | AUC62_RS09590 or gmk | -
Nucleoside-diphosphate kinase (ATP:dGDP) | ATP + DGDP <=> ADP + DGTP | cytosol | 2.7.4.6 | WP_043709699.1 | -
Nucleoside triphosphate pyrophosphorylase (dgtp) | DGTP + H2O => DGMP + H+ + Diphosphate | cytosol | 3.6.1.19 | WP_060653920.1 | -
Ribonucleoside-diphosphate reductase (UDP) | Reduced thioredoxin + UDP => DUDP + H2O + Oxidized thioredoxin | cytosol | 1.17.4.1 | trxA | -
Ribonucleoside triphosphate reductase  ATP | ATP + Reduced thioredoxin => DATP + H2O + Oxidized thioredoxin | cytosol | 1.17.4.2 | WP_043708108.1 | -
Ribonucleoside triphosphate reductase  GTP | GTP + Reduced thioredoxin => DGTP + H2O + Oxidized thioredoxin | cytosol | 1.17.4.2 | WP_043708108.1 | -

Genes: WP_060653813.1, WP_060655591.1, AUC62_RS01960, AUC62_RS03970, WP_060653920.1, WP_060654411.1, purR, AUC62_RS06455, WP_043712255.1, WP_060654097.1, udk, cmk, WP_060655099.1, AUC62_RS09590, gmk, WP_060654101.1, WP_043708024.1, WP_043708808.1, hpt, WP_043707837.1, WP_043709699.1, WP_060654342.1, WP_060654942.1, WP_060654503.1, WP_060654857.1, trxA, WP_060654422.1, WP_060654424.1, WP_043708108.1, WP_043708629.1, pyrH, upp, WP_060655420.1, WP_060653716.1

Subsystem: Nucleotide Salvage Pathway